# Vitamin B6 metabolism - Bifidobacterium animalis subsp. lactis BLC1
KEGG pathway bbc00750
Organism: Bifidobacterium animalis subsp. lactis BLC1 (Prokaryotes > Bacteria > Actinomycetota > Bifidobacterium)
Projected from a reference pathway through KEGG orthologs, so not all of it need apply to this organism.
Class: Metabolism > Metabolism of cofactors and vitamins

[Reactions]
* 2-Oxo-3-hydroxy-4-phosphobutanoate <=> O-Phospho-4-hydroxy-L-threonine. O-Phospho-4-hydroxy-L-threonine + 2-Oxoglutarate <=> 2-Oxo-3-hydroxy-4-phosphobutanoate + L-Glutamate (R05085, EC 2.6.1.52). Catalysed by phosphoserine aminotransferase: BLC1_0434.
* D-Ribose 5-phosphate + D-Glyceraldehyde 3-phosphate + L-Glutamine => Pyridoxal phosphate. D-Ribose 5-phosphate + D-Glyceraldehyde 3-phosphate + L-Glutamine <=> Pyridoxal phosphate + L-Glutamate + 3 H2O + Orthophosphate (R10089, EC 4.3.3.6). Catalysed by pyridoxal 5'-phosphate synthase pdxS subunit: BLC1_1354; pyridoxal 5'-phosphate synthase pdxT subunit: BLC1_1355.
* O-Phospho-4-hydroxy-L-threonine => 4-Hydroxy-L-threonine. O-Phospho-4-hydroxy-L-threonine + H2O <=> 4-Hydroxy-L-threonine + Orthophosphate (R05086, EC 4.2.3.1). Catalysed by threonine synthase: BLC1_0708.
* Pyridoxine <=> Pyridoxal. Pyridoxine + NADP+ <=> Pyridoxal + NADPH + H+ (R01708, EC 1.1.1.65). Catalysed by pyridoxine 4-dehydrogenase: BLC1_0316.
* Pyridoxal => Pyridoxal phosphate. ATP + Pyridoxal <=> ADP + Pyridoxal phosphate (R00174, EC 2.7.1.35). Catalysed by pyridoxine kinase: BLC1_1021.
* Pyridoxine => Pyridoxine phosphate. ATP + Pyridoxine <=> ADP + Pyridoxine phosphate (R01909, EC 2.7.1.35). Catalysed by pyridoxine kinase: BLC1_1021.
* Pyridoxamine => Pyridoxamine phosphate. ATP + Pyridoxamine <=> ADP + Pyridoxamine phosphate (R02493, EC 2.7.1.35). Catalysed by pyridoxine kinase: BLC1_1021.

[Modules complete in this genome]
* Pyridoxal phosphate biosynthesis, R5P + glyceraldehyde-3P + glutamine => pyridoxal-P (M00916)
